One subsystem of EMBL GEMs Lactobacillus sanfranciscensis TMW 1 1304, a genome-scale metabolic model of Lactobacillus sanfranciscensis TMW 1 1304: 103 reactions and 23 genes.
The model file names no subsystems; reactions are grouped by the subsystem or pathway that their identifiers have in BiGG, VMH, KEGG or MetaCyc, so a group may be only a fragment of its pathway.

1. 3-oxoacyl-[acyl-carrier-protein] reductase (n-C4:0), EC 1.1.1.100
   Acetoacetyl-ACP + H+ + NADPH <-> (3R)-3-Hydroxyacyl-[acyl-carrier protein] + NADP+  (cytosol)
   Genes: WP_041817941.1

2. 3-hydroxyacyl-[acyl-carrier-protein] dehydratase (n-C4:0), EC 4.2.1.58
   (3R)-3-Hydroxyacyl-[acyl-carrier protein] -> But-2-enoyl-[acyl-carrier protein] + H2O  (cytosol)
   Genes: WP_014082433.1

3. Enoyl-[acyl-carrier-protein] reductase (NADH) (n-C4:0), EC 2.3.1.-
   But-2-enoyl-[acyl-carrier protein] + H+ + NADH -> Butyryl-ACP (n-C4:0ACP) + NAD+  (cytosol)
   Genes: WP_014081638.1 or WP_041817939.1

4. 3-oxoacyl-[acyl-carrier-protein] synthase (n-C6:0), EC 2.3.1.86
   Butyryl-ACP (n-C4:0ACP) + H+ + Malonyl-[acyl-carrier protein] -> 3-Oxohexanoyl-[acyl-carrier protein] + Acyl carrier protein + CO2  (cytosol)
   Genes: WP_014082428.1 or WP_041817943.1

5. 3-oxoacyl-[acyl-carrier-protein] reductase (n-C6:0), EC 2.3.1.86
   3-Oxohexanoyl-[acyl-carrier protein] + H+ + NADPH <-> (R)-3-Hydroxyhexanoyl-[acyl-carrier protein] + NADP+  (cytosol)
   Genes: WP_041817941.1

6. 3-hydroxyacyl-[acyl-carrier-protein] dehydratase (n-C6:0), EC 4.2.1.59
   (R)-3-Hydroxyhexanoyl-[acyl-carrier protein] -> H2O + Trans-Hex-2-enoyl-[acyl-carrier protein]  (cytosol)
   Genes: WP_014082433.1

7. Enoyl-[acyl-carrier-protein] reductase (NADH) (n-C6:0), EC 2.3.1.-
   H+ + NADH + Trans-Hex-2-enoyl-[acyl-carrier protein] -> Hexanoyl-ACP (n-C6:0ACP) + NAD+  (cytosol)
   Genes: WP_014081638.1 or WP_041817939.1

8. 3-oxoacyl-[acyl-carrier-protein] synthase (n-C8:0), EC 2.3.1.86
   H+ + Hexanoyl-ACP (n-C6:0ACP) + Malonyl-[acyl-carrier protein] -> 3-Oxooctanoyl-[acyl-carrier protein] + Acyl carrier protein + CO2  (cytosol)
   Genes: WP_014082428.1 or WP_041817943.1

9. 3-oxoacyl-[acyl-carrier-protein] reductase (n-C8:0), EC 2.3.1.86
   3-Oxooctanoyl-[acyl-carrier protein] + H+ + NADPH <-> (R)-3-Hydroxyoctanoyl-[acyl-carrier protein] + NADP+  (cytosol)
   Genes: WP_041817941.1

10. 3-hydroxyacyl-[acyl-carrier-protein] dehydratase (n-C8:0), EC 4.2.1.59
   (R)-3-Hydroxyoctanoyl-[acyl-carrier protein] -> H2O + Trans-Oct-2-enoyl-[acyl-carrier protein]  (cytosol)
   Genes: WP_014082433.1

11. Enoyl-[acyl-carrier-protein] reductase (NADH) (n-C8:0), EC 2.3.1.-
   H+ + NADH + Trans-Oct-2-enoyl-[acyl-carrier protein] -> NAD+ + Octanoyl-ACP (n-C8:0ACP)  (cytosol)
   Genes: WP_014081638.1 or WP_041817939.1

12. 3-oxoacyl-[acyl-carrier-protein] synthase (n-C10:0), EC 2.3.1.86
   H+ + Malonyl-[acyl-carrier protein] + Octanoyl-ACP (n-C8:0ACP) -> 3-Oxodecanoyl-[acyl-carrier protein] + Acyl carrier protein + CO2  (cytosol)
   Genes: WP_014082428.1 or WP_041817943.1

13. 3-oxoacyl-[acyl-carrier-protein] reductase (n-C10:0), EC 2.3.1.86
   3-Oxodecanoyl-[acyl-carrier protein] + H+ + NADPH <-> (R)-3-Hydroxydecanoyl-[acyl-carrier protein] + NADP+  (cytosol)
   Genes: WP_041817941.1

14. 3-hydroxyacyl-[acyl-carrier-protein] dehydratase (n-C10:0), EC 4.2.1.59
   (R)-3-Hydroxydecanoyl-[acyl-carrier protein] -> H2O + Trans-Dec-2-enoyl-[acyl-carrier protein]  (cytosol)
   Genes: WP_014082433.1

15. Enoyl-[acyl-carrier-protein] reductase (NADH) (n-C10:0), EC 2.3.1.-
   H+ + NADH + Trans-Dec-2-enoyl-[acyl-carrier protein] -> Decanoyl-ACP (n-C10:0ACP) + NAD+  (cytosol)
   Genes: WP_014081638.1 or WP_041817939.1

16. 3-oxoacyl-[acyl-carrier-protein] synthase (n-C12:0), EC 2.3.1.86
   Decanoyl-ACP (n-C10:0ACP) + H+ + Malonyl-[acyl-carrier protein] -> 3-Oxododecanoyl-[acyl-carrier protein] + Acyl carrier protein + CO2  (cytosol)
   Genes: WP_014082428.1 or WP_041817943.1

17. 3-oxoacyl-[acyl-carrier-protein] reductase (n-C12:0), EC 2.3.1.86
   3-Oxododecanoyl-[acyl-carrier protein] + H+ + NADPH <-> (R)-3-Hydroxydodecanoyl-[acyl-carrier protein] + NADP+  (cytosol)
   Genes: WP_041817941.1

18. 3-hydroxyacyl-[acyl-carrier-protein] dehydratase (n-C12:0), EC 4.2.1.59
   (R)-3-Hydroxydodecanoyl-[acyl-carrier protein] -> H2O + Trans-Dodec-2-enoyl-[acyl-carrier protein]  (cytosol)
   Genes: WP_014082433.1

19. Enoyl-[acyl-carrier-protein] reductase (NADH) (n-C12:0), EC 2.3.1.-
   H+ + NADH + Trans-Dodec-2-enoyl-[acyl-carrier protein] -> Dodecanoyl-ACP (n-C12:0ACP) + NAD+  (cytosol)
   Genes: WP_014081638.1 or WP_041817939.1

20. 3-oxoacyl-[acyl-carrier-protein] synthase (n-C14:0), EC 2.3.1.86
   Dodecanoyl-ACP (n-C12:0ACP) + H+ + Malonyl-[acyl-carrier protein] -> 3-Oxotetradecanoyl-[acyl-carrier protein] + Acyl carrier protein + CO2  (cytosol)
   Genes: WP_014082428.1 or WP_041817943.1

21. 3-oxoacyl-[acyl-carrier-protein] reductase (n-C14:0), EC 2.3.1.86
   3-Oxotetradecanoyl-[acyl-carrier protein] + H+ + NADPH <-> (R)-3-Hydroxytetradecanoyl-[acyl-carrier protein] + NADP+  (cytosol)
   Genes: WP_041817941.1

22. 3-hydroxyacyl-[acyl-carrier-protein] dehydratase (n-C14:0), EC 4.2.1.59
   (R)-3-Hydroxytetradecanoyl-[acyl-carrier protein] -> H2O + Trans-Tetradec-2-enoyl-[acyl-carrier protein]  (cytosol)
   Genes: WP_014082433.1

23. Enoyl-[acyl-carrier-protein] reductase (NADH) (n-C14:0), EC 2.3.1.-
   H+ + NADH + Trans-Tetradec-2-enoyl-[acyl-carrier protein] -> Myristoyl-ACP (n-C14:0ACP) + NAD+  (cytosol)
   Genes: WP_014081638.1 or WP_041817939.1

24. 3-oxoacyl-[acyl-carrier-protein] synthase (n-C16:0), EC 2.3.1.86
   H+ + Malonyl-[acyl-carrier protein] + Myristoyl-ACP (n-C14:0ACP) -> 3-Oxohexadecanoyl-[acyl-carrier protein] + Acyl carrier protein + CO2  (cytosol)
   Genes: WP_014082428.1 or WP_041817943.1

25. 3-oxoacyl-[acyl-carrier-protein] reductase (n-C16:0), EC 2.3.1.86
   3-Oxohexadecanoyl-[acyl-carrier protein] + H+ + NADPH <-> R-3-hydroxypalmitoyl-[acyl-carrier protein] + NADP+  (cytosol)
   Genes: WP_041817941.1

26. 3-hydroxyacyl-[acyl-carrier-protein] dehydratase (n-C16:0), EC 4.2.1.59
   R-3-hydroxypalmitoyl-[acyl-carrier protein] -> H2O + Trans-Hexadec-2-enoyl-[acyl-carrier protein]  (cytosol)
   Genes: WP_014082433.1

27. Enoyl-[acyl-carrier-protein] reductase (NADH) (n-C16:0), EC 1.3.1.9
   H+ + NADH + Trans-Hexadec-2-enoyl-[acyl-carrier protein] -> NAD+ + Palmitoyl-ACP (n-C16:0ACP)  (cytosol)
   Genes: WP_014081638.1 or WP_041817939.1

28. 3-oxoacyl-[acyl-carrier-protein] synthase (n-C18:0), EC 2.3.1.41
   H+ + Malonyl-[acyl-carrier protein] + Palmitoyl-ACP (n-C16:0ACP) -> 3-Oxooctadecanoyl-[acyl-carrier protein] + Acyl carrier protein + CO2  (cytosol)
   Genes: WP_014082428.1 or WP_041817943.1

29. 3-oxoacyl-[acyl-carrier-protein] reductase (n-C18:0), EC 1.1.1.100
   3-Oxooctadecanoyl-[acyl-carrier protein] + H+ + NADPH <-> (R)-3-Hydroxyoctadecanoyl-[acyl-carrier protein] + NADP+  (cytosol)
   Genes: WP_041817941.1

30. 3-hydroxyacyl-[acyl-carrier-protein] dehydratase (n-C18:0), EC 4.2.1.61
   (R)-3-Hydroxyoctadecanoyl-[acyl-carrier protein] -> H2O + Trans-octadec-2-enoyl-[acyl-carrier protein]  (cytosol)
   Genes: WP_014082433.1

31. Enoyl-[acyl-carrier-protein] reductase (NADH) (n-C18:0), EC 1.3.1.9
   H+ + NADH + Trans-octadec-2-enoyl-[acyl-carrier protein] -> NAD+ + Octadecanoyl-ACP (n-C18:0ACP)  (cytosol)
   Genes: WP_014081638.1 or WP_041817939.1

32. Enoyl-[acyl-carrier-protein] reductase (NADPH) (n-C18:0), EC 1.3.1.10
   H+ + NADPH + Trans-octadec-2-enoyl-[acyl-carrier protein] -> NADP+ + Octadecanoyl-ACP (n-C18:0ACP)  (cytosol)
   Genes: WP_041817939.1

33. Acyl-[acyl-carrier-protein] synthetase (n-C14:0), EC 6.2.1.20
   Acyl carrier protein + ATP + Tetradecanoate (n-C14:0) -> AMP + Myristoyl-ACP (n-C14:0ACP) + Diphosphate  (cytosol)

34. Acyl-[acyl-carrier-protein] synthetase  (n-C16:0), EC 6.2.1.20
   Acyl carrier protein + ATP + Hexadecanoate (n-C16:0) -> AMP + Palmitoyl-ACP (n-C16:0ACP) + Diphosphate  (cytosol)

35. Acyl-[acyl-carrier-protein] synthetase  (n-C12:0), EC 6.2.1.
   Acyl carrier protein + ATP + Dodecanoate (n-C12:0) -> AMP + Dodecanoyl-ACP (n-C12:0ACP) + Diphosphate  (cytosol)

36. Enoyl-[acyl-carrier-protein] reductase (NADPH) (n-C16:0), EC 1.3.1.10
   H+ + NADPH + Trans-Hexadec-2-enoyl-[acyl-carrier protein] -> NADP+ + Palmitoyl-ACP (n-C16:0ACP)  (cytosol)
   Genes: WP_041817939.1

37. Enoyl-[acyl-carrier-protein] reductase (NADPH) (n-C14:0), EC 2.3.1.86
   H+ + NADPH + Trans-Tetradec-2-enoyl-[acyl-carrier protein] -> Myristoyl-ACP (n-C14:0ACP) + NADP+  (cytosol)
   Genes: WP_041817939.1

38. Enoyl-[acyl-carrier-protein] reductase (NADPH) (n-C12:0), EC 2.3.1.86
   H+ + NADPH + Trans-Dodec-2-enoyl-[acyl-carrier protein] -> Dodecanoyl-ACP (n-C12:0ACP) + NADP+  (cytosol)
   Genes: WP_041817939.1

39. Enoyl-[acyl-carrier-protein] reductase (NADPH) (n-C10:0), EC 2.3.1.86
   H+ + NADPH + Trans-Dec-2-enoyl-[acyl-carrier protein] -> Decanoyl-ACP (n-C10:0ACP) + NADP+  (cytosol)
   Genes: WP_041817939.1

40. Trans-2-decenoyl-ACP isomerase
   Trans-Dec-2-enoyl-[acyl-carrier protein] <-> Cis-dec-3-enoyl-[acyl-carrier protein] (n-C10:1)  (cytosol)
   Genes: WP_014082433.1

41. 3-oxoacyl-[acyl-carrier-protein] synthase (n-C12:1), EC 2.3.1.41
   Cis-dec-3-enoyl-[acyl-carrier protein] (n-C10:1) + H+ + Malonyl-[acyl-carrier protein] -> 3-oxo-cis-dodec-5-enoyl-[acyl-carrier protein] + Acyl carrier protein + CO2  (cytosol)
   Genes: WP_014082428.1 or WP_041817943.1

42. 3-oxoacyl-[acyl-carrier-protein] reductase (n-C12:1), EC 1.1.1.100
   3-oxo-cis-dodec-5-enoyl-[acyl-carrier protein] + H+ + NADPH -> (R)-3-hydroxy-cis-dodec-5-enoyl-[acyl-carrier protein] + NADP+  (cytosol)
   Genes: WP_041817941.1

43. 3-hydroxyacyl-[acyl-carrier-protein] dehydratase (n-C12:1), EC 4.2.1.61
   (R)-3-hydroxy-cis-dodec-5-enoyl-[acyl-carrier protein] -> H2O + Trans-3-cis-5-dodecenoyl-[acyl-carrier protein]  (cytosol)
   Genes: WP_014082433.1

44. Enoyl-[acyl-carrier-protein] reductase (NADH) (n-C12:1), EC 1.3.1.9
   H+ + NADH + Trans-3-cis-5-dodecenoyl-[acyl-carrier protein] -> Cis-dodec-5-enoyl-[acyl-carrier protein] (n-C12:1) + NAD+  (cytosol)
   Genes: WP_014081638.1 or WP_041817939.1

45. 3-oxoacyl-[acyl-carrier-protein] synthase (n-C14:1), EC 2.3.1.41
   Cis-dodec-5-enoyl-[acyl-carrier protein] (n-C12:1) + H+ + Malonyl-[acyl-carrier protein] -> 3-oxo-cis-myristol-7-eoyl-[acyl-carrier protein] + Acyl carrier protein + CO2  (cytosol)
   Genes: WP_014082428.1 or WP_041817943.1

46. 3-oxoacyl-[acyl-carrier-protein] reductase (n-C14:1), EC 1.1.1.100
   3-oxo-cis-myristol-7-eoyl-[acyl-carrier protein] + H+ + NADPH -> (R)-3-hydroxy-cis-myristol-7-eoyl-[acyl-carrier protein] + NADP+  (cytosol)
   Genes: WP_041817941.1

47. 3-hydroxyacyl-[acyl-carrier-protein] dehydratase (n-C14:1), EC 4.2.1.61
   (R)-3-hydroxy-cis-myristol-7-eoyl-[acyl-carrier protein] -> H2O + Trans-3-cis-7-myristoleoyl-[acyl-carrier protein]  (cytosol)
   Genes: WP_014082433.1

48. Enoyl-[acyl-carrier-protein] reductase (NADH) (n-C14:1), EC 1.3.1.9
   H+ + NADH + Trans-3-cis-7-myristoleoyl-[acyl-carrier protein] -> NAD+ + Cis-tetradec-7-enoyl-[acyl-carrier protein] (n-C14:1)  (cytosol)
   Genes: WP_014081638.1 or WP_041817939.1

49. 3-oxoacyl-[acyl-carrier-protein] synthase (n-C16:1), EC 2.3.1.41
   H+ + Malonyl-[acyl-carrier protein] + Cis-tetradec-7-enoyl-[acyl-carrier protein] (n-C14:1) -> 3-oxo-cis-palm-9-eoyl-[acyl-carrier protein] + Acyl carrier protein + CO2  (cytosol)
   Genes: WP_014082428.1 or WP_041817943.1

50. 3-oxoacyl-[acyl-carrier-protein] reductase (n-C16:1), EC 1.1.1.100
   3-oxo-cis-palm-9-eoyl-[acyl-carrier protein] + H+ + NADPH -> (R)-3-hydroxy-cis-palm-9-eoyl-[acyl-carrier protein] + NADP+  (cytosol)
   Genes: WP_041817941.1

51. 3-hydroxyacyl-[acyl-carrier-protein] dehydratase (n-C16:1), EC 4.2.1.61
   (R)-3-hydroxy-cis-palm-9-eoyl-[acyl-carrier protein] -> H2O + Trans-3-cis-9-palmitoleoyl-[acyl-carrier protein]  (cytosol)
   Genes: WP_014082433.1

52. Enoyl-[acyl-carrier-protein] reductase (NADH) (n-C16:1), EC 1.3.1.9
   H+ + NADH + Trans-3-cis-9-palmitoleoyl-[acyl-carrier protein] -> Cis-hexadec-9-enoyl-[acyl-carrier protein] (n-C16:1) + NAD+  (cytosol)
   Genes: WP_014081638.1 or WP_041817939.1

53. 3-oxoacyl-[acyl-carrier-protein] synthase (n-C18:1), EC 2.3.1.179
   H+ + Cis-hexadec-9-enoyl-[acyl-carrier protein] (n-C16:1) + Malonyl-[acyl-carrier protein] -> 3-oxo-cis-vacc-11-enoyl-[acyl-carrier protein] + Acyl carrier protein + CO2  (cytosol)
   Genes: WP_014082428.1 or WP_041817943.1

54. 3-oxoacyl-[acyl-carrier-protein] reductase (n-C18:1), EC 1.1.1.100
   3-oxo-cis-vacc-11-enoyl-[acyl-carrier protein] + H+ + NADPH -> (R)-3-hydroxy-cis-vacc-11-enoyl-[acyl-carrier protein] + NADP+  (cytosol)
   Genes: WP_041817941.1

55. 3-hydroxyacyl-[acyl-carrier-protein] dehydratase (n-C18:1), EC 4.2.1.61
   (R)-3-hydroxy-cis-vacc-11-enoyl-[acyl-carrier protein] -> H2O + Trans-3-cis-11-vacceoyl-[acyl-carrier protein]  (cytosol)
   Genes: WP_014082433.1

56. Enoyl-[acyl-carrier-protein] reductase (NADH) (n-C18:1), EC 1.3.1.9
   H+ + NADH + Trans-3-cis-11-vacceoyl-[acyl-carrier protein] -> NAD+ + Cis-octadec-11-enoyl-[acyl-carrier protein] (n-C18:1)  (cytosol)
   Genes: WP_014081638.1 or WP_041817939.1

57. Enoyl-[acyl-carrier-protein] reductase (NADPH) (n-C18:1), EC 1.3.1.10
   H+ + NADPH + Trans-3-cis-11-vacceoyl-[acyl-carrier protein] -> NADP+ + Cis-octadec-11-enoyl-[acyl-carrier protein] (n-C18:1)  (cytosol)
   Genes: WP_041817939.1

58. Enoyl-[acyl-carrier-protein] reductase (NADPH) (n-C16:1), EC 1.3.1.10
   H+ + NADPH + Trans-3-cis-9-palmitoleoyl-[acyl-carrier protein] -> Cis-hexadec-9-enoyl-[acyl-carrier protein] (n-C16:1) + NADP+  (cytosol)
   Genes: WP_041817939.1

59. Enoyl-[acyl-carrier-protein] reductase (NADPH) (n-C14:1), EC 1.3.1.10
   H+ + NADPH + Trans-3-cis-7-myristoleoyl-[acyl-carrier protein] -> NADP+ + Cis-tetradec-7-enoyl-[acyl-carrier protein] (n-C14:1)  (cytosol)
   Genes: WP_041817939.1

60. Enoyl-[acyl-carrier-protein] reductase (NADPH) (n-C12:1), EC 1.3.1.10
   H+ + NADPH + Trans-3-cis-5-dodecenoyl-[acyl-carrier protein] -> Cis-dodec-5-enoyl-[acyl-carrier protein] (n-C12:1) + NADP+  (cytosol)
   Genes: WP_041817939.1

61. Enoyl-[acyl-carrier-protein] reductase (NADPH) (n-C8:0), EC 2.3.1.86
   H+ + NADPH + Trans-Oct-2-enoyl-[acyl-carrier protein] -> NADP+ + Octanoyl-ACP (n-C8:0ACP)  (cytosol)
   Genes: WP_041817939.1

62. Enoyl-[acyl-carrier-protein] reductase (NADPH) (n-C6:0), EC 2.3.1.86
   H+ + NADPH + Trans-Hex-2-enoyl-[acyl-carrier protein] -> Hexanoyl-ACP (n-C6:0ACP) + NADP+  (cytosol)
   Genes: WP_041817939.1

63. Enoyl-[acyl-carrier-protein] reductase (NADPH) (n-C4:0), EC 2.3.1.86
   But-2-enoyl-[acyl-carrier protein] + H+ + NADPH -> Butyryl-ACP (n-C4:0ACP) + NADP+  (cytosol)
   Genes: WP_041817939.1

64. D-alanine-D-alanine ligase (reversible), EC 6.3.2.4
   2 D-Alanine + ATP <-> ADP + D-Alanyl-D-alanine + H+ + Phosphate  (cytosol)
   Genes: WP_014082191.1

65. UDP-N-acetylmuramoyl-L-alanyl-D-glutamyl-meso-2,6-diaminopimeloyl-D-alanyl-D-alanine synthetase, EC 6.3.2.10
   D-Alanyl-D-alanine + ATP + UDP-N-acetylmuramoyl-L-alanyl-D-gamma-glutamyl-meso-2,6-diaminopimelate -> ADP + H+ + Phosphate + UDP-N-acetylmuramoyl-L-alanyl-D-glutamyl-meso-2,6-diaminopimeloyl-D-alanyl-D-alanine  (cytosol)
   Genes: WP_041817618.1

66. Phospho-N-acetylmuramoyl-pentapeptide-transferase (meso-2,6-diaminopimelate), EC 2.7.8.13
   Undecaprenyl phosphate + UDP-N-acetylmuramoyl-L-alanyl-D-glutamyl-meso-2,6-diaminopimeloyl-D-alanyl-D-alanine -> Undecaprenyl-diphospho-N-acetylmuramoyl-L-alanyl-D-glutamyl-meso-2,6-diaminopimeloyl-D-alanyl-D-alanine + UMP  (cytosol)
   Genes: WP_014082271.1

67. UDP-N-acetylglucosamine-N-acetylmuramyl-(pentapeptide)pyrophosphoryl-undecaprenol N-acetylglucosamine transferase, EC 2.4.1.227
   UDP-N-acetyl-D-glucosamine + Undecaprenyl-diphospho-N-acetylmuramoyl-L-alanyl-D-glutamyl-meso-2,6-diaminopimeloyl-D-alanyl-D-alanine -> H+ + Undecaprenyl-diphospho-N-acetylmuramoyl-(N-acetylglucosamine)-L-ala-D-glu-meso-2,6-diaminopimeloyl-D-ala-D-ala + UDP  (cytosol)
   Genes: murG [WP_014082269_1]

68. PBP substrate translocator
   Undecaprenyl-diphospho-N-acetylmuramoyl-(N-acetylglucosamine)-L-ala-D-glu-meso-2,6-diaminopimeloyl-D-ala-D-ala [cytosol] <-> Undecaprenyl-diphospho-N-acetylmuramoyl-(N-acetylglucosamine)-L-ala-D-glu-meso-2,6-diaminopimeloyl-D-ala-D-ala [extracellular space]

69. Murein polymerizing transglycosylase 2 (three linked units)
   Two linked disacharide pentapeptide murein units (uncrosslinked, middle of chain) + Undecaprenyl-diphospho-N-acetylmuramoyl-(N-acetylglucosamine)-L-ala-D-glu-meso-2,6-diaminopimeloyl-D-ala-D-ala -> H+ + Three linked disacharide pentapeptide murein units (uncrosslinked, middle of chain) + Undecaprenyl diphosphate  (extracellular space)
   Genes: WP_014081880.1

70. Murein crosslinking transpeptidase 1A:(A2pm->D-ala) (periplasm)
   Three linked disacharide pentapeptide murein units (uncrosslinked, middle of chain) -> 2 D-Alanine + Three disacharide linked murein units (pentapeptide crosslinked tetrapeptide (A2pm->D-ala) tetrapeptide corsslinked tetrapeptide (A2pm->D-ala)) (middle of chain)  (extracellular space)
   Genes: WP_014081880.1

71. Murein polymerizing transglycosylase
   2 Undecaprenyl-diphospho-N-acetylmuramoyl-(N-acetylglucosamine)-L-ala-D-glu-meso-2,6-diaminopimeloyl-D-ala-D-ala -> 2 H+ + Two linked disacharide pentapeptide murein units (uncrosslinked, middle of chain) + 2 Undecaprenyl diphosphate  (extracellular space)
   Genes: WP_014081880.1

72. Murein crosslinking transpeptidase 1A:(A2pm->D-ala) (periplasm)
   Two linked disacharide pentapeptide murein units (uncrosslinked, middle of chain) -> D-Alanine + Two disacharide linked murein units, pentapeptide crosslinked tetrapeptide (A2pm->D-ala) (middle of chain)  (extracellular space)
   Genes: WP_014081880.1

73. Murein crosslinking transpeptidase 1B:(A2pm->A2pm) (periplasm)
   Two linked disacharide pentapeptide murein units (uncrosslinked, middle of chain) -> D-Alanyl-D-alanine + Two disacharide linked murein units, pentapeptide corsslinked tripeptide (A2pm->A2pm) (middle of chain)  (extracellular space)
   Genes: WP_014081880.1

74. Fatty-acid-CoA thioesterase (dodecanoate), EC 3.1.2.2
   Dodecanoyl-CoA (n-C12:0CoA) + H2O -> CoA + Dodecanoate (n-C12:0) + H+  (cytosol)

75. Fatty-acid-CoA thioesterase (octadecenoate)
   H2O + Octadecenoyl-CoA (n-C18:1CoA) -> CoA + H+ + Octadecenoate (n-C18:1)  (cytosol)

76. Fatty-acid-CoA ligase (tetradecenoate transport via vectoral Co-A coupling)
   ATP [cytosol] + CoA [cytosol] + H+ [periplasm] + Tetradecenoate (n-C14:1) [periplasm] -> AMP [cytosol] + H+ [cytosol] + Diphosphate [cytosol] + Tetradecenoyl-CoA (n-C14:1CoA) [cytosol]

77. Fatty-acid-CoA thioesterase (tetradecenoate)
   H2O + Tetradecenoyl-CoA (n-C14:1CoA) -> CoA + H+ + Tetradecenoate (n-C14:1)  (cytosol)

78. Glucosamine-1-phosphate N-acetyltransferase, EC 2.3.1.157
   Acetyl-CoA + D-Glucosamine 1-phosphate -> N-Acetyl-D-glucosamine 1-phosphate + CoA + H+  (cytosol)
   Genes: WP_014081711.1

79. UDP-N-acetylglucosamine diphosphorylase, EC 2.7.7.23
   N-Acetyl-D-glucosamine 1-phosphate + H+ + UTP -> Diphosphate + UDP-N-acetyl-D-glucosamine  (cytosol)
   Genes: WP_014081711.1

80. UDP-N-acetylglucosamine 1-carboxyvinyltransferase, EC 2.5.1.7
   Phosphoenolpyruvate + UDP-N-acetyl-D-glucosamine -> Phosphate + UDP-N-acetyl-3-O-(1-carboxyvinyl)-D-glucosamine  (cytosol)
   Genes: WP_014081718.1 or WP_014082195.1

81. UDP-N-acetylenolpyruvoylglucosamine reductase, EC 1.3.1.98
   H+ + NADPH + UDP-N-acetyl-3-O-(1-carboxyvinyl)-D-glucosamine -> NADP+ + UDP-N-acetylmuramate  (cytosol)
   Genes: murB [WP_041817670_1]

82. UDP-N-acetylmuramoyl-L-alanine synthetase, EC 6.3.2.8
   L-Alanine + ATP + UDP-N-acetylmuramate -> ADP + H+ + Phosphate + UDP-N-acetylmuramoyl-L-alanine  (cytosol)
   Genes: murC [WP_014081892_1]

83. UDP-N-acetylmuramoyl-L-alanyl-D-glutamate synthetase, EC 6.3.2.9
   ATP + D-Glutamate + UDP-N-acetylmuramoyl-L-alanine -> ADP + H+ + Phosphate + UDP-N-acetylmuramoyl-L-alanyl-D-glutamate  (cytosol)
   Genes: WP_014082270.1

84. UDP-N-acetylmuramoyl-L-alanyl-D-glutamyl-meso-2,6-diaminopimelate synthetase, EC 6.3.2.13
   Meso-2,6-Diaminoheptanedioate + ATP + UDP-N-acetylmuramoyl-L-alanyl-D-glutamate -> ADP + H+ + Phosphate + UDP-N-acetylmuramoyl-L-alanyl-D-gamma-glutamyl-meso-2,6-diaminopimelate  (cytosol)
   Genes: WP_014082211.1 or WP_041817691.1

85. Alpha-D-glucose cytidylyltransferase, EC 2.7.7.33
   CTP + D-Glucose 1-phosphate + H+ <-> Diphosphate + CDP-glucose  (cytosol)

86. CDP glucose 4 6 dehydratase, EC 4.2.1.45
   CDP-glucose -> H2O + CDP-4-dehydro-6-deoxy-D-glucose  (cytosol)

87. CDP 4 dehydro 6 deoxyglucose reductase
   H+ + NADH + CDP-4-dehydro-6-deoxy-D-glucose -> H2O + NAD+ + CDP-4-dehydro-3-6-dideoxy-D-glucose  (cytosol)

88. CDP abequose synthase
   H+ + NADH + CDP-4-dehydro-3-6-dideoxy-D-glucose -> NAD+ + CDP-abequose  (cytosol)

89. Abequosyl transferase
   CDP-abequose + Undecaprenyl diphosphate galactose-rhamnose-mannose -> CDP + H+ + Undecaprenyl diphosphate galactose-rhamnose-mannose-abequose  (cytosol)

90. O-antigen Acetyl-Transferase
   Acetyl-CoA + Undecaprenyl diphosphate galactose-rhamnose-mannose-abequose -> CoA + Undecaprenyl diphosphate galactose-rhamnose-mannose-abequose-acetyl  (cytosol)

91. Glucose-1-phosphate thymidylyltransferase, EC 2.7.7.24
   DTTP + D-Glucose 1-phosphate + H+ -> DTDPglucose + Diphosphate  (cytosol)

92. DTDPglucose 4,6-dehydratase, EC 4.2.1.46
   DTDPglucose -> DTDP-4-dehydro-6-deoxy-D-glucose + H2O  (cytosol)

93. DTDP-4-dehydrorhamnose 3,5-epimerase, EC 5.1.3.13
   DTDP-4-dehydro-6-deoxy-D-glucose -> DTDP-4-dehydro-6-deoxy-L-mannose  (cytosol)

94. DTDP-4-dehydrorhamnose reductase, EC 1.1.1.133
   DTDP-4-dehydro-6-deoxy-L-mannose + H+ + NADPH -> DTDP-L-rhamnose + NADP+  (cytosol)

95. Rhamnosyl transferase
   DTDP-L-rhamnose + Undecaprenyl diphosphate galactose -> DTDP + H+ + Undecaprenyl diphosphate galactose-rhamnose  (cytosol)

96. Mannosyl transferase
   GDP-D-mannose + Undecaprenyl diphosphate galactose-rhamnose -> GDP + H+ + Undecaprenyl diphosphate galactose-rhamnose-mannose  (cytosol)

97. UTP-glucose-1-phosphate uridylyltransferase (irreversible), EC 2.7.7.9
   D-Glucose 1-phosphate + H+ + UTP -> Diphosphate + UDPglucose  (cytosol)
   Genes: WP_014081814.1

98. Glutamine-fructose-6-phosphate transaminase, EC 2.6.1.16
   D-Fructose 6-phosphate + L-Glutamine -> D-Glucosamine 6-phosphate + L-Glutamate  (cytosol)
   Genes: WP_014081843.1

99. Phosphoglucosamine mutase, EC 5.4.2.10
   D-Glucosamine 1-phosphate <-> D-Glucosamine 6-phosphate  (cytosol)
   Genes: WP_014081842.1

100. Glutamate racemase, EC 5.1.1.3
   D-Glutamate <-> L-Glutamate  (cytosol)
   Genes: WP_014082152.1

101. Mannose-1-phosphate guanylyltransferase (GDP), EC 2.7.7.22
   GDP + H+ + D-Mannose 1-phosphate -> GDP-D-mannose + Phosphate  (cytosol)

102. Undecaprenyl-diphosphatase
   H2O + Undecaprenyl diphosphate -> H+ + Phosphate + Undecaprenyl phosphate  (cytosol)

103. Undecaprenol-phosphate galactosephosphotransferase
   2 H+ + Undecaprenyl phosphate + UDPgalactose -> UMP + Undecaprenyl diphosphate galactose  (cytosol)

Genes: WP_014082433.1, WP_041817941.1, WP_014082428.1, WP_041817943.1, WP_014082191.1, WP_014081638.1, WP_041817939.1, WP_014081711.1, WP_014081814.1, WP_014081843.1, WP_014082152.1, WP_014081880.1, WP_014082271.1, WP_014081842.1, WP_014082211.1, WP_041817691.1, WP_014081718.1, WP_014082195.1, murG, WP_014082270.1, murC, murB, WP_041817618.1

Subsystem: Cell Envelope Biosynthesis